Glycine and Serine Metabolism in Achromobacter xylosoxidans
Subsystem of Achromobacter xylosoxidans GCA_034424885.1 (cristalzucsd/Achromobacter_xylosoxidans), a genome-scale metabolic model of Achromobacter xylosoxidans. It holds 18 reactions and 31 genes.
The model file names no subsystems; reactions are grouped by the subsystem or pathway that their identifiers have in BiGG, VMH, KEGG or MetaCyc, so a group may be only a fragment of its pathway.

1. L-threonine dehydrogenase (THRD), EC 1.1.1.103
   L-Threonine + NAD+ → H+ + L-2-Amino-3-oxobutanoate + NADH  (cytoplasm)
   Genes: G_MDZ5688626__46__1
   Rhea 13161, 13164; KEGG R01465; MetaNetX MNXR103402

2. Glycine C-acetyltransferase (GLYAT), EC 2.3.1.29, 2.3.1.37
   Acetyl-CoA + Glycine ⇌ L-2-Amino-3-oxobutanoate + CoA  (cytoplasm)
   Genes: G_MDZ5686590__46__1
   Rhea 20736, 20737; KEGG R00371; MetaNetX MNXR100313

3. (S)-alpha-hydroxyglutarate dehydrogenase (AHGDx), EC 1.1.1.272, 1.1.1.399
   NAD+ + (S)-2-Hydroxyglutarate ⇌ 2-Oxoglutarate + H+ + NADH  (cytoplasm)
   Genes: G_MDZ5685533__46__1
   MetaNetX MNXR95630

4. (R)-alpha-hydroxyglutarate dehydrogenase (ARHGDx)
   NAD+ + (R)-2-Hydroxyglutarate ⇌ 2-Oxoglutarate + H+ + NADH  (cytoplasm)
   Genes: G_MDZ5685533__46__1

5. Phospho-L-serine phosphatase (periplasmic) (PSP_Lpp), EC 3.1.3.3
   H2O + O-Phospho-L-serine → L-Serine + Phosphate  (periplasm)
   Genes: G_MDZ5684370__46__1 or G_MDZ5683843__46__1 or G_MDZ5684580__46__1
   Rhea 21208, 21211; KEGG R00582; MetaNetX MNXR103260

6. N-methyltryptophan oxidase (MTRPOX), EC 1.5.3.2
   O2 + N-Methyltryptophan + H2O → Formaldehyde + L-Tryptophan + Hydrogen peroxide  (cytoplasm)
   Genes: G_MDZ5686262__46__1 or G_MDZ5686246__46__1 or G_MDZ5686950__46__1 or G_MDZ5684642__46__1
   Rhea 28009, 28008; MetaNetX MNXR101761

7. Phosphoglycerate dehydrogenase (PGCD), EC 1.1.1.95
   3-Phospho-D-glycerate + NAD+ → H+ + NADH + 3-Phosphohydroxypyruvate  (cytoplasm)
   Genes: G_MDZ5686248__46__1 or G_MDZ5688045__46__1 or G_MDZ5685516__46__1 or G_MDZ5685533__46__1 or G_MDZ5685955__46__1 or G_MDZ5687469__46__1 or G_MDZ5689825__46__1 or G_MDZ5685583__46__1 or G_MDZ5684253__46__1 or G_MDZ5685384__46__1
   Rhea 12644, 12643; KEGG R01513; MetaNetX MNXR102527

8. Phosphoserine transaminase (PSERT), EC 2.6.1.52
   L-Glutamate + 3-Phosphohydroxypyruvate → 2-Oxoglutarate + O-Phospho-L-serine  (cytoplasm)
   Genes: G_MDZ5686296__46__1
   Rhea 14331, 14329; KEGG R04173; MetaNetX MNXR103225

9. Phosphoserine phosphatase (L-serine) (PSP_L), EC 3.1.3.3
   O-Phospho-L-serine + H2O → L-Serine + Phosphate  (cytoplasm)
   Genes: G_MDZ5684370__46__1 or G_MDZ5683843__46__1 or G_MDZ5684580__46__1
   Rhea 21208, 21211; KEGG R00582; MetaNetX MNXR103260

10. L-serine deaminase (SERD_L), EC 4.3.1.15, 4.3.1.19, 4.3.1.17
   L-Serine → Ammonium + Pyruvate  (cytoplasm)
   Genes: G_MDZ5683737__46__1 or G_MDZ5686960__46__1
   Rhea 19170, 19169; KEGG R00220, R00223; MetaNetX MNXR104339

11. Glycine hydroxymethyltransferase, reversible (GHMT2r), EC 2.1.2.1
   L-Serine + 5,6,7,8-Tetrahydrofolate ⇌ 5,10-Methylenetetrahydrofolate + H2O + Glycine  (cytoplasm)
   Genes: G_MDZ5686401__46__1 or G_MDZ5686401__46__1
   Rhea 15481, 15483; KEGG R00945; MetaNetX MNXR100142

12. 4-hydroxy-L-threonine aldolase (4HTHRA)
   4-Hydroxy-L-threonine ⇌ Glycine + Glycolaldehyde  (cytoplasm)
   Genes: G_MDZ5686182__46__1

13. L-serine dehydrogenase (LSERDHr), EC 1.1.1.276
   L-Serine + NADP+ ⇌ H+ + 2-Aminomalonate semialdehyde + NADPH  (cytoplasm)
   Genes: G_MDZ5684795__46__1
   Rhea 21596, 21599; KEGG R06126; MetaNetX MNXR101242

14. D-serine dehydrogenase (DSERDHr)
   NADP+ + D-Serine ⇌ H+ + 2-Aminomalonate semialdehyde + NADPH  (cytoplasm)
   Genes: G_MDZ5687514__46__1
   Rhea 30107, 30109; MetaNetX MNXR97797

15. D-serine deaminase (SERD_D), EC 4.3.1.18
   D-Serine → Ammonium + Pyruvate  (cytoplasm)
   Genes: G_MDZ5683704__46__1
   Rhea 13980, 13979; KEGG R00221; MetaNetX MNXR104338

16. S-2-hydroxyglutarate oxidase (SHGO)
   O2 + (S)-2-Hydroxyglutarate → 2-Oxoglutarate + Hydrogen peroxide  (cytoplasm)
   Genes: G_MDZ5684398__46__1

17. Glycerate kinase (GLYCK2), EC 2.7.1.31, 2.7.1.165
   ATP + (R)-Glycerate → D-Glycerate 2-phosphate + H+ + ADP  (cytoplasm)
   Genes: G_MDZ5684334__46__1
   Rhea 27380, 27378; KEGG R08572; MetaNetX MNXR100329

18. Sarcosine oxidase (SARCOX), EC 1.5.3.1
   O2 + H2O + Sarcosine → Formaldehyde + Glycine + Hydrogen peroxide  (cytoplasm)
   Genes: G_MDZ5686261__46__1 or G_MDZ5686245__46__1
   Rhea 13315, 13314; KEGG R00610; MetaNetX MNXR104272

Genes: G_MDZ5683737__46__1, G_MDZ5686960__46__1, G_MDZ5688626__46__1, G_MDZ5686401__46__1, G_MDZ5686296__46__1, G_MDZ5684370__46__1, G_MDZ5683843__46__1, G_MDZ5684580__46__1, G_MDZ5685533__46__1, G_MDZ5686262__46__1, G_MDZ5686246__46__1, G_MDZ5686950__46__1, G_MDZ5684642__46__1, G_MDZ5686248__46__1, G_MDZ5688045__46__1, G_MDZ5685516__46__1, G_MDZ5685955__46__1, G_MDZ5687469__46__1, G_MDZ5689825__46__1, G_MDZ5685583__46__1, G_MDZ5684253__46__1, G_MDZ5685384__46__1, G_MDZ5683704__46__1, G_MDZ5684795__46__1, G_MDZ5684398__46__1, G_MDZ5686182__46__1, G_MDZ5686590__46__1, G_MDZ5684334__46__1, G_MDZ5686261__46__1, G_MDZ5686245__46__1, G_MDZ5687514__46__1